One subsystem of Geobacter_mE_1_nex (diana-sz/community_ecms), a genome-scale metabolic model of an organism or community that the file does not name: 537 reactions (part 1 of 2).

1. ACt2
   Acetate [extracellular space] + H+ [extracellular space] <=> Acetate [cytosol] + H+ [cytosol]

2. Acetate kinase, EC 2.7.2.1, 2.7.2.15
   Acetate + ATP C10H12N5O13P3 <=> Acetyl phosphate + ADP C10H12N5O10P2  (cytosol)

3. Phosphotransacetylase, EC 2.3.1.8
   Acetyl-CoA + Phosphate <=> Acetyl phosphate + CoA  (cytosol)

4. ATO
   Acetate + Succinyl-CoA => Acetyl-CoA + Succinate  (cytosol)

5. AACPAT
   Acetyl-CoA + Acyl carrier Protein => Acetyl acyl-carrier protein + CoA  (cytosol)

6. ACMAT1
   Acetyl acyl-carrier protein + H+ + Malonyl acyl carrier protein => Acetoacetyl acyl carrier protein + Acyl carrier Protein + CO2  (cytosol)

7. 3R 3 Hydroxybutanoyl acyl carrier proteinNADP oxidoreductase
   Acetoacetyl acyl carrier protein + H+ + NADPH => 3R 3 Hydroxybutanoyl acyl carrier protein + NADP+  (cytosol)

8. 3R 3 Hydroxybutanoyl acyl carrier protein hydro lyase
   3R 3 Hydroxybutanoyl acyl carrier protein => But 2 enoyl acyl carrier protein + H2O  (cytosol)

9. Butyryl acyl carrier proteinmalonyl CoA C acyltransferase
   But 2 enoyl acyl carrier protein + H+ + NADH => Butyryl acyl carrier protein + NAD+  (cytosol)

10. Butyryl acyl carrier proteinmalonyl acyl carrier proteinC acyltransferase decarboxylating
   Butyryl acyl carrier protein + H+ + Malonyl acyl carrier protein => 3 Oxohexanoyl acyl carrier protein + Acyl carrier Protein + CO2  (cytosol)

11. 3R 3 Hydroxyhexanoyl acyl carrier proteinNADP oxidoreductase
   3 Oxohexanoyl acyl carrier protein + H+ + NADPH => 3 Hydroxyhexanoyl acp + NADP+  (cytosol)

12. 3R 3 Hydroxybutanoyl acyl carrier protein hydro lyase
   3 Hydroxyhexanoyl acp => Trans Hex 2 enoyl acp + H2O  (cytosol)

13. Hexanoyl acyl carrier proteinmalonyl CoA C acyltransferase
   Trans Hex 2 enoyl acp + H+ + NADH => Hexanoyl acyl carrier protein + NAD+  (cytosol)

14. Hexanoyl acyl carrier proteinmalonyl acyl carrier protein C acyltransferase
   H+ + Hexanoyl acyl carrier protein + Malonyl acyl carrier protein => 3 Oxooctanoyl acyl carrier protein + Acyl carrier Protein + CO2  (cytosol)

15. 3R 3 Hydroxyoctanoyl acyl carrier proteinNADP oxidoreductase
   3 Oxooctanoyl acyl carrier protein + H+ + NADPH => 3 Hydroxyoctanoyl acyl carrier protein + NADP+  (cytosol)

16. 3R 3 Hydroxybutanoyl acyl carrier protein hydro lyase
   3 Hydroxyoctanoyl acyl carrier protein => Trans Oct 2 enoyl acp + H2O  (cytosol)

17. Octanoyl acyl carrier proteinmalonyl CoA C acyltransferase
   Trans Oct 2 enoyl acp + H+ + NADH => NAD+ + Octanoyl acyl carrier protein  (cytosol)

18. Octanoyl acyl carrier proteinmalonyl acyl carrier protein C acyltransferase decarboxylating
   H+ + Malonyl acyl carrier protein + Octanoyl acyl carrier protein => 3 Oxodecanoyl acyl carrier protein + Acyl carrier Protein + CO2  (cytosol)

19. 3R 3 Hydroxydecanoyl acyl carrier proteinNADP oxidoreductase
   3 Oxodecanoyl acyl carrier protein + H+ + NADPH => 3R 3 Hydroxydecanoyl acyl carrier protein + NADP+  (cytosol)

20. 3R 3 Hydroxybutanoyl acyl carrier protein hydro lyase
   3R 3 Hydroxydecanoyl acyl carrier protein => Trans Dec 2 enoyl acyl carrier protein + H2O  (cytosol)

21. Decanoyl acyl carrier proteinmalonyl CoA C acyltransferase
   Trans Dec 2 enoyl acyl carrier protein + H+ + NADH => Decanoyl acyl carrier protein + NAD+  (cytosol)

22. Decanoyl acyl carrier proteinmalonyl acyl carrier protein C acyltransferase
   Decanoyl acyl carrier protein + H+ + Malonyl acyl carrier protein => 3 Oxododecanoyl acyl carrier protein + Acyl carrier Protein + CO2  (cytosol)

23. 3R 3 Hydroxydodecanoyl acyl carrier proteinNADP oxidoreductase
   3 Oxododecanoyl acyl carrier protein + H+ + NADPH => 3 Hydroxydodecanoyl acyl carrier protein + NADP+  (cytosol)

24. 3R 3 Hydroxybutanoyl acyl carrier protein hydro lyase
   3 Hydroxydodecanoyl acyl carrier protein => Trans Dodec 2 enoyl acyl carrier protein + H2O  (cytosol)

25. Dodecanoyl acyl carrier protein malonyl CoA C acyltransferase
   Trans Dodec 2 enoyl acyl carrier protein + H+ + NADH => Dodecanoyl acyl carrier protein + NAD+  (cytosol)

26. Dodecanoyl acyl carrier proteinmalonyl acyl carrier protein C acyltransferase
   Dodecanoyl acyl carrier protein + H+ + Malonyl acyl carrier protein => 3 Oxotetradecanoyl acyl carrier protein + Acyl carrier Protein + CO2  (cytosol)

27. 3R 3 Hydroxytetradecanoyl acyl carrier proteinNADP oxidoreductase
   3 Oxotetradecanoyl acyl carrier protein + H+ + NADPH => 3R 3 Hydroxytetradecanoyl acyl carrier protein + NADP+  (cytosol)

28. 3R 3 Hydroxypalmitoyl acyl carrier protein hydro lyase
   3R 3 Hydroxytetradecanoyl acyl carrier protein => Trans Tetradec 2 enoyl acyl carrier protein + H2O  (cytosol)

29. Tetradecanoyl acyl carrier proteinmalonyl CoA C acyltransferase
   Trans Tetradec 2 enoyl acyl carrier protein + H+ + NADH => NAD+ + Tetradecanoyl acyl carrier protein  (cytosol)

30. Tetradecanoyl acyl carrier proteinmalonyl acyl carrier protein C acyltransferase
   H+ + Malonyl acyl carrier protein + Tetradecanoyl acyl carrier protein => 3 Oxohexadecanoyl acp + Acyl carrier Protein + CO2  (cytosol)

31. 3R 3 Hydroxypalmitoyl acyl carrier proteinNADP oxidoreductase
   3 Oxohexadecanoyl acp + H+ + NADPH => 3R 3 Hydroxypalmitoyl acyl carrier protein + NADP+  (cytosol)

32. 3R 3 Hydroxypalmitoyl acyl carrier protein hydro lyase
   3R 3 Hydroxypalmitoyl acyl carrier protein => Trans Hexadec 2 enoyl acyl carrier protein + H2O  (cytosol)

33. Hexadecanoyl acyl carrier proteinmalonyl CoA C acyltransferase
   Trans Hexadec 2 enoyl acyl carrier protein + H+ + NADH => Hexadecanoyl acyl carrier protein + NAD+  (cytosol)

34. HDACPHL
   H2O + Hexadecanoyl acyl carrier protein => Acyl carrier Protein + H+ + Hexadecanoate (n-C16:0)  (cytosol)

35. Malonyl CoAacyl carrier protein S malonyltransferase
   Acyl carrier Protein + Malonyl CoA => CoA + Malonyl acyl carrier protein  (cytosol)

36. Hexadecanoyl acyl carrier proteinmalonyl acyl carrier protein C acyltransferase
   H+ + Hexadecanoyl acyl carrier protein + Malonyl acyl carrier protein => 3 Oxooctadecanoyl acp + Acyl carrier Protein + CO2  (cytosol)

37. 3R 3 Hydroxyoctadecanoyl acyl carrier proteinNADP oxidoreductase
   3 Oxooctadecanoyl acp + H+ + NADPH => 3R 3 Hydroxyoctadecanoyl acyl carrier protein + NADP+  (cytosol)

38. 3R 3 Hydroxyoctadecanoyl acyl carrier protein hydro lyase
   3R 3 Hydroxyoctadecanoyl acyl carrier protein => Trans Octadec 2 enoyl acyl carrier protein + H2O  (cytosol)

39. Octadecanoyl acyl carrier proteinmalonyl CoA C acyltransferase
   Trans Octadec 2 enoyl acyl carrier protein + H+ + NADH => NAD+ + Octadecanoyl acyl carrier protein  (cytosol)

40. ODACPHL
   H2O + Octadecanoyl acyl carrier protein => Acyl carrier Protein + H+ + Octadecanoate (n-C18:0)  (cytosol)

41. UGSAT
   Acyl carrier Protein + H+ + UDP-2,3-bis(3-hydroxytetradecanoyl)glucosamine <=> 3R 3 Hydroxytetradecanoyl acyl carrier protein + UDP-3-O-(3-hydroxytetradecanoyl)-D-glucosamine  (cytosol)

42. UACAT
   3R 3 Hydroxytetradecanoyl acyl carrier protein + UDP-N-acetyl-D-glucosamine => Acyl carrier Protein + UDP-3-O-(3-hydroxytetradecanoyl)-N-acetylglucosamine  (cytosol)

43. UDP-3-O-acetylglucosamine deacetylase, EC 3.5.1.108
   H2O + UDP-3-O-(3-hydroxytetradecanoyl)-N-acetylglucosamine => Acetate + UDP-3-O-(3-hydroxytetradecanoyl)-D-glucosamine  (cytosol)

44. METACH
   O Acetyl L homoserine + Hydrogen sulfide <=> Acetate + H+ + hcys-L  (cytosol)

45. AHC
   S-Adenosyl-L-homocysteine + H2O <=> Adenosine + hcys-L  (cytosol)

46. Adenosine kinase, EC 2.7.1.20, 2.7.1.74
   Adenosine + ATP C10H12N5O13P3 => ADP C10H12N5O10P2 + AMP + H+  (cytosol)

47. Cystathionine beta synthase, EC 4.2.1.22
   hcys-L + ser-L => cysth-L + H2O  (cytosol)

48. CTL
   cysth-L + H2O => 2-Oxobutanoate + cys-L + H+ + Ammonia  (cytosol)

49. 2-aceto-2-hydroxybutanoate synthase, EC 2.2.1.6
   2-Oxobutanoate + H+ + Pyruvate => (S)-2-Aceto-2-hydroxybutanoate + CO2  (cytosol)

50. Ketol-acid reductoisomerase (2-Acetolactate), EC 1.1.1.86
   (S)-2-Aceto-2-hydroxybutanoate + H+ + NADPH <=> (R)-2,3-Dihydroxy-3-methylpentanoate + NADP+  (cytosol)

51. Dihydroxy-acid dehydratase (2,3-dihydroxy-3-methylpentanoate), EC 4.2.1.9
   (R)-2,3-Dihydroxy-3-methylpentanoate => (S)-3-Methyl-2-oxopentanoate + H2O  (cytosol)

52. Isoleucine transaminase, EC 2.6.1.42
   2-Oxoglutarate + ile-L <=> (S)-3-Methyl-2-oxopentanoate + glu-L  (cytosol)

53. 2-oxoisovalerate dehydrogenase (acylating; 3-methyl-2-oxopentanoate), EC 1.2.1, 1.2.1.25
   (S)-3-Methyl-2-oxopentanoate + CoA + NAD+ => 2-Methylbutanoyl-CoA + CO2 + NADH  (cytosol)

54. B-ketoacyl synthetase (Anteiso-C15:0), EC 2.3.1.41
   2-Methylbutanoyl-CoA + 14 H+ + 5 Malonyl CoA + 10 NADPH => 5 CO2 + 6 CoA + Fatty acid (Anteiso-C15:0) + 4 H2O + 10 NADP+  (cytosol)

55. agg_GS13m
   0.0222841 Meso-2,6-Diaminoheptanedioate + 0.0177014 3-Phospho-D-glycerate + 0.021846 2-Oxoglutarate + 0.0222841 ala-D + 0.372353 ala-L + 0.201577 arg-L + 0.164274 asn-L + 0.164274 asp-L + 18.2188 ATP C10H12N5O13P3 + 0.000940527 Calcium + 0.0401292 CTP C9H12N3O14P3 + 0.0624098 cys-L + 0.020714 DATP C10H12N5O12P3 + 0.0207147 DCTP C9H12N3O13P3 + 0.0207147 DGTP C10H12N5O13P3 + 0.0207147 DTTP C10H13N2O14P3 + 0.001307 Fatty acid (Iso-C14:0) + 0.0623911 Fatty acid (Iso-C15:0) + 0.00273332 Fatty acid (Anteiso-C15:0) + 0.011171 Fatty acid (Iso-C17:1) + 0.191964 Glyceraldehyde 3-phosphate + 0.0265521 D-Glucose 6-phosphate + 0.179339 gln-L + 0.0222841 glu-D + 0.179339 glu-L + 0.4175 Glycine + 0.925926 Glycogen C6H10O5 + 0.0646526 GTP C10H12N5O14P3 + 13.0739 H2O + 0.225998 Hexadecanoate (n-C16:0) + 0.276897 Hexadecenoate (n-C16:1) + 0.0645619 his-L + 0.19799 ile-L + 0.221964 Potassium + 0.307028 leu-L + 0.233858 lys-L + 0.104734 met-L + 0.0319779 Magnesium + 0.0213912 myrt + 0.0177014 NAD+ + 0.0566873 NADPH + 0.0613934 Ammonium + 0.0038623 Octadecanoate (n-C18:0) + 0.0231144 Octadecenoate (n-C18:1) + 0.0177014 Phosphoenolpyruvate + 0.126254 phe-L + 0.283818 Diphosphate + 0.150644 pro-L + 0.0177014 Alpha-D-Ribose 5-phosphate + 0.471859 ser-L + 0.172882 thr-L + 0.0387371 trp-L + 0.0939734 tyr-L + 0.0340851 UDP-N-acetyl-D-glucosamine + 0.0222841 UDP-N-acetylmuramate + 0.0118009 UDPglucose + 0.043314 UTP C9H11N2O15P3 + 0.288377 val-L => 18.1663 ADP C10H12N5O10P2 + 18.2052 H+ + 0.0177014 NADH + 0.056687 NADP+ + 18.2144 Phosphate  (cytosol)

56. N-acetylglutamate synthase, EC 2.3.1.1
   Acetyl-CoA + glu-L => N-Acetyl-L-glutamate + CoA + H+  (cytosol)

57. Acetylglutamate kinase, EC 2.7.2.8
   N-Acetyl-L-glutamate + ATP C10H12N5O13P3 => N-Acetyl-L-glutamyl 5-phosphate + ADP C10H12N5O10P2  (cytosol)

58. N-acetyl-g-glutamyl-phosphate reductase, EC 1.2.1.38
   N-Acetyl-L-glutamate 5-semialdehyde + NADP+ + Phosphate <=> N-Acetyl-L-glutamyl 5-phosphate + H+ + NADPH  (cytosol)

59. Ornithine transacetylase, EC 2.3.1.35
   N2-Acetyl-L-ornithine + glu-L <=> N-Acetyl-L-glutamate + orn-L  (cytosol)

60. Ornithine carbamoyltransferase, EC 2.1.3.3
   Carbamoyl phosphate + orn-L <=> citr-L + H+ + Phosphate  (cytosol)

61. Argininosuccinate synthase, EC 6.3.4.5
   asp-L + ATP C10H12N5O13P3 + citr-L => AMP + N(omega)-(L-Arginino)succinate + H+ + Diphosphate  (cytosol)

62. Argininosuccinate lyase, EC 4.3.2.1
   N(omega)-(L-Arginino)succinate <=> arg-L + Fumarate  (cytosol)

63. Arginine decarboxylase, EC 4.1.1.19
   arg-L + H+ => Agmatine + CO2  (cytosol)

64. FRD5, EC 1.3.99.1
   Menaquinone 7 + Succinate <=> Fumarate + Menaquinol 7  (cytosol)

65. Fumarase, EC 4.2.1.2
   Fumarate + H2O <=> mal-L  (cytosol)

66. MALt6
   H+ [extracellular space] + mal-L [extracellular space] <=> H+ [cytosol] + mal-L [cytosol]

67. Malate dehydrogenase, EC 1.1.1.299, 1.1.1.37
   mal-L + NAD+ <=> H+ + NADH + Oxaloacetate  (cytosol)

68. ASPTA1
   2-Oxoglutarate + asp-L <=> glu-L + Oxaloacetate  (cytosol)

69. Acetylornithine transaminase, EC 2.6.1.11
   N2-Acetyl-L-ornithine + 2-Oxoglutarate <=> N-Acetyl-L-glutamate 5-semialdehyde + glu-L  (cytosol)

70. L-alanine transaminase, EC 2.6.1.2
   2-Oxoglutarate + ala-L <=> glu-L + Pyruvate  (cytosol)

71. Dihydrofolate synthase, EC 6.3.2.12, 6.3.2.17
   ATP C10H12N5O13P3 + Dihydropteroate + glu-L => ADP C10H12N5O10P2 + 7,8-Dihydrofolate + H+ + Phosphate  (cytosol)

72. DHFOR2
   7,8-Dihydrofolate + NADP+ <=> Folate + NADPH  (cytosol)

73. DHFOR3
   Folate + H+ + 2 NADPH <=> 2 NADP+ + 5,6,7,8-Tetrahydrofolate  (cytosol)

74. Phosphoribosylaminoimidazolecarboxamide formyltransferase, EC 2.1.2.3
   10-Formyltetrahydrofolate + 5-Amino-1-(5-Phospho-D-ribosyl)imidazole-4-carboxamide <=> 5-Formamido-1-(5-phospho-D-ribosyl)imidazole-4-carboxamide + 5,6,7,8-Tetrahydrofolate  (cytosol)

75. IMP cyclohydrolase, EC 2.1.2.3, 3.5.4.10
   H2O + IMP <=> 5-Formamido-1-(5-phospho-D-ribosyl)imidazole-4-carboxamide  (cytosol)

76. Dihydrofolate reductase, EC 1.5.1.3
   7,8-Dihydrofolate + H+ + NADPH <=> NADP+ + 5,6,7,8-Tetrahydrofolate  (cytosol)

77. Phosphoribosylglycinamide formyltransferase, EC 2.1.2.2
   10-Formyltetrahydrofolate + N1-(5-Phospho-D-ribosyl)glycinamide <=> N2-Formyl-N1-(5-phospho-D-ribosyl)glycinamide + H+ + 5,6,7,8-Tetrahydrofolate  (cytosol)

78. Phosphoribosylformylglycinamidine synthase, EC 6.3.5.3
   ATP C10H12N5O13P3 + N2-Formyl-N1-(5-phospho-D-ribosyl)glycinamide + gln-L + H2O => ADP C10H12N5O10P2 + 2-(Formamido)-N1-(5-phospho-D-ribosyl)acetamidine + glu-L + 2 H+ + Phosphate  (cytosol)

79. Phosphoribosylaminoimidazole synthase, EC 6.3.3.1
   ATP C10H12N5O13P3 + 2-(Formamido)-N1-(5-phospho-D-ribosyl)acetamidine => ADP C10H12N5O10P2 + 5-amino-1-(5-phospho-D-ribosyl)imidazole + H+ + Phosphate  (cytosol)

80. 4 amino 5 hydroxymethyl 2 methylpyrimidine synthetase
   5-amino-1-(5-phospho-D-ribosyl)imidazole + H2O => 4-Amino-5-hydroxymethyl-2-methylpyrimidine + Glycolaldehyde + 0.5 O2 + Phosphate  (cytosol)

81. Hydroxymethylpyrimidine kinase (ATP), EC 2.7.1.49
   4-Amino-5-hydroxymethyl-2-methylpyrimidine + ATP C10H12N5O13P3 => 4-Amino-2-methyl-5-phosphomethylpyrimidine + ADP C10H12N5O10P2 + H+  (cytosol)

82. Phosphomethylpyrimidine kinase, EC 2.7.4.7
   4-Amino-2-methyl-5-phosphomethylpyrimidine + ATP C10H12N5O13P3 => 2-Methyl-4-amino-5-hydroxymethylpyrimidine diphosphate + ADP C10H12N5O10P2  (cytosol)

83. Thiamine-phosphate diphosphorylase, EC 2.5.1.3
   2-Methyl-4-amino-5-hydroxymethylpyrimidine diphosphate + 4-Methyl-5-(2-phosphoethyl)-thiazole + H+ => Diphosphate + Thiamin monophosphate  (cytosol)

84. Thiamine-phosphate kinase, EC 2.7.4.16
   ATP C10H12N5O13P3 + Thiamin monophosphate => ADP C10H12N5O10P2 + Thiamine diphosphate  (cytosol)

85. 2-oxoglutarate decarboxylase, EC 4.1.1.71
   2-Oxoglutarate + 2 H+ + Thiamine diphosphate => CO2 + Succinate semialdehyde-thiamin diphosphate anion  (cytosol)

86. 2-succinyl-6-hydroxy-2,4-cyclohexadiene 1-carboxylate synthase
   Isochorismate + Succinate semialdehyde-thiamin diphosphate anion => 2-Succinyl-6-hydroxy-2,4-cyclohexadiene-1-carboxylate + H+ + Pyruvate + Thiamine diphosphate  (cytosol)

87. O-succinylbenzoate-CoA synthase, EC 4.2.1.113
   2-Succinyl-6-hydroxy-2,4-cyclohexadiene-1-carboxylate => H2O + O-Succinylbenzoate  (cytosol)

88. O-succinylbenzoate-CoA ligase, EC 6.2.1.26
   ATP C10H12N5O13P3 + CoA + O-Succinylbenzoate => AMP + Diphosphate + O-Succinylbenzoyl-CoA  (cytosol)

89. Naphthoate synthase, EC 4.1.3.36
   O-Succinylbenzoyl-CoA => CoA + 1,4-Dihydroxy-2-naphthoate  (cytosol)

90. 1,4-dihydroxy-2-naphthoate octaprenyltransferase
   1,4-Dihydroxy-2-naphthoate + NAD+ + All-trans-Octaprenyl diphosphate => 2-Demethylmenaquinone 8 + CO2 + NADH + Diphosphate  (cytosol)

91. S-adenosylmethione:2-demethylmenaquinone methyltransferase
   2-Demethylmenaquinone 8 + S-Adenosyl-L-methionine => S-Adenosyl-L-homocysteine + H+ + Menaquinone 8  (cytosol)

92. S-adenosylhomocysteine nucleosidase, EC 3.2.2.9
   S-Adenosyl-L-homocysteine + H2O => Adenine + S-Ribosyl-L-homocysteine  (cytosol)

93. Adenine phosphoribosyltransferase, EC 2.4.2.7, 2.4.2.8
   Adenine + 5-Phospho-alpha-D-ribose 1-diphosphate => AMP + Diphosphate  (cytosol)

94. Acetolactate synthase, EC 2.2.1.6
   H+ + 2 Pyruvate => (S)-2-Acetolactate + CO2  (cytosol)

95. Ketol-acid reductoisomerase (2,3-dihydroxy-3-methylbutanoate), EC 1.1.1.383, 1.1.1.86
   (R)-2,3-Dihydroxy-3-methylbutanoate + NADP+ <=> (S)-2-Acetolactate + H+ + NADPH  (cytosol)

96. Dihydrodipicolinate synthase
   L-Aspartate 4-semialdehyde + Pyruvate => 2,3-Dihydrodipicolinate + 2 H2O + H+  (cytosol)

97. Dihydrodipicolinate reductase (NADPH), EC 1.3.1.26
   2,3-Dihydrodipicolinate + H+ + NADPH => NADP+ + 2,3,4,5-Tetrahydrodipicolinate  (cytosol)

98. APAT
   Acetyl-CoA + H2O + 2,3,4,5-Tetrahydrodipicolinate <=> N Acetyl L 2 amino 6 oxopimelate C9H11NO6 + CoA  (cytosol)

99. Tetrahydrodipicolinate succinylase, EC 2.3.1.117
   H2O + Succinyl-CoA + 2,3,4,5-Tetrahydrodipicolinate => CoA + N-Succinyl-2-L-amino-6-oxoheptanedioate  (cytosol)

100. Succinyldiaminopimelate transaminase, EC 2.6.1.17
   2-Oxoglutarate + N-Succinyl-LL-2,6-diaminoheptanedioate <=> glu-L + N-Succinyl-2-L-amino-6-oxoheptanedioate  (cytosol)

101. Glutamine synthetase, EC 6.3.1.2
   ATP C10H12N5O13P3 + glu-L + Ammonium => ADP C10H12N5O10P2 + gln-L + H+ + Phosphate  (cytosol)

102. ADCOBHEXS
   Adenosyl cobyrinate diamide + 4 ATP C10H12N5O13P3 + 4 gln-L + 4 H2O => Adenosyl-cobyric acid + 4 ADP C10H12N5O10P2 + 4 glu-L + 4 H+ + 4 Phosphate  (cytosol)

103. ADCOBAS
   1ap2ol + Adenosyl-cobyric acid => adcoba + H2O  (cytosol)

104. ADCOBAK
   adcoba + ATP C10H12N5O13P3 => adcobap + ADP C10H12N5O10P2 + H+  (cytosol)

105. Adenosyl cobinamide phosphate guanyltransferase, EC 2.7.7.62
   adcobap + GTP C10H12N5O14P3 + H+ => adgcoba + Diphosphate  (cytosol)

106. Adenosylcobalamin 5'-phosphate synthase, EC 2.7.8.26
   adgcoba + 0.5 H+ + 0.5 NAD+ + N1-(alpha-D-ribosyl)-5,6-dimethylbenzimidazole => cobamcoa + GMP + 0.5 NADH  (cytosol)

107. COBAT
   cobamcoa + Phosphate + Diphosphate <=> ATP C10H12N5O13P3 + Cob(I)alamin + 0.5 Hydrogen peroxide + H+  (cytosol)

108. Guanylate kinase (GMP:ATP), EC 2.7.4.8
   ATP C10H12N5O13P3 + GMP <=> ADP C10H12N5O10P2 + GDP C10H12N5O11P2  (cytosol)

109. Glutamate 5-kinase, EC 2.7.2.11
   ATP C10H12N5O13P3 + glu-L => ADP C10H12N5O10P2 + L-Glutamate 5-phosphate  (cytosol)

110. Glutamate-5-semialdehyde dehydrogenase, EC 1.2.1.41
   L-Glutamate 5-phosphate + H+ + NADPH => L-Glutamate 5-semialdehyde + NADP+ + Phosphate  (cytosol)

111. L-glutamate 5-semialdehyde dehydratase (spontaneous)
   L-Glutamate 5-semialdehyde <=> 1-Pyrroline-5-carboxylate + H2O + H+  (cytosol)

112. 1-pyrroline-5-carboxylate dehydrogenase, EC 1.2.1.88, 1.5.1.12
   1-Pyrroline-5-carboxylate + 2 H2O + NAD+ => glu-L + H+ + NADH  (cytosol)

113. Glutamate racemase, EC 5.1.1.3
   glu-D <=> glu-L  (cytosol)

114. Glutamate synthase (Ferredoxin)
   2-Oxoglutarate + fdxr-4:2_c + gln-L + 2 H+ <=> fdxo-4:2_c + 2 glu-L  (cytosol)

115. CODH
   CO + fdxo-4:2_c + H2O => CO2 + fdxr-4:2_c + 2 H+  (cytosol)

116. FNOR
   fdxr-4:2_c + H+ + NADP+ => fdxo-4:2_c + NADPH  (cytosol)

117. CPPPGOAN
   2 S-Adenosyl-L-methionine + Coproporphyrinogen III + 2 fdxo-4:2_c + 2 NADPH => 2 CO2 + 2 dad-5 + 2 fdxr-4:2_c + 2 H+ + 2 met-L + 2 NADP+ + Protoporphyrinogen IX  (cytosol)

118. NIT2
   8 ATP C10H12N5O13P3 + 4 fdxr-4:2_c + 8 H2O + 2 H+ + Nitrogen => 8 ADP C10H12N5O10P2 + 4 fdxo-4:2_c + Hydrogen + 2 Ammonium + 8 Phosphate  (cytosol)

119. OOR
   2-Oxoglutarate + CoA + fdxo-4:2_c => CO2 + fdxr-4:2_c + H+ + Succinyl-CoA  (cytosol)

120. Pyruvate synthase
   CoA + fdxo-4:2_c + Pyruvate <=> Acetyl-CoA + CO2 + fdxr-4:2_c + H+  (cytosol)

121. Acetyl-CoA carboxylase, EC 6.4.1.2
   Acetyl-CoA + ATP C10H12N5O13P3 + Bicarbonate => ADP C10H12N5O10P2 + H+ + Malonyl CoA + Phosphate  (cytosol)

122. B-ketoacyl synthetase (Iso-C14:0), EC 2.3.1.41
   14 H+ + Isobutyryl-CoA + 5 Malonyl CoA + 10 NADPH => 5 CO2 + 6 CoA + Fatty acid (Iso-C14:0) + 4 H2O + 10 NADP+  (cytosol)

123. B-ketoacyl synthetase (n-C18:1)
   Acetyl-CoA + 22 H+ + 8 Malonyl CoA + 15 NADPH => 8 CO2 + 9 CoA + 7 H2O + 15 NADP+ + Octadecenoate (n-C18:1)  (cytosol)

124. B-ketoacyl synthetase (Iso-C15:0), EC 2.3.1.41
   14 H+ + Isovaleryl-CoA + 5 Malonyl CoA + 10 NADPH => 5 CO2 + 6 CoA + Fatty acid (Iso-C15:0) + 4 H2O + 10 NADP+  (cytosol)

125. B-ketoacyl synthetase (n-C16:1)
   Acetyl-CoA + 19 H+ + 7 Malonyl CoA + 13 NADPH => 7 CO2 + 8 CoA + 6 H2O + Hexadecenoate (n-C16:1) + 13 NADP+  (cytosol)

126. B-ketoacyl synthetase (Iso-C17:1), EC 2.3.1.41
   16 H+ + Isovaleryl-CoA + 6 Malonyl CoA + 11 NADPH => 6 CO2 + 7 CoA + Fatty acid (Iso-C17:1) + 5 H2O + 11 NADP+  (cytosol)

127. Citrate synthase, EC 2.3.3.1, 2.3.3.16, 2.3.3.3
   Acetyl-CoA + H2O + Oxaloacetate => Citrate + CoA + H+  (cytosol)

128. Aconitate hydratase, EC 4.2.1.3
   Citrate <=> Isocitrate  (cytosol)

129. ICDHy
   Isocitrate + NADP+ <=> 2-Oxoglutarate + CO2 + NADPH  (cytosol)

130. AKGD
   2-Oxoglutarate + CoA + NAD+ => CO2 + NADH + Succinyl-CoA  (cytosol)

131. GLUDx
   2-Oxoglutarate + H+ + NADH + Ammonium => glu-L + H2O + NAD+  (cytosol)

132. Glutamyl-tRNA synthetase, EC 6.1.1, 6.1.1.17, 6.1.1.24
   ATP C10H12N5O13P3 + glu-L + TRNA (Glu) => AMP + L-Glutamyl-tRNA(Glu) + H+ + Diphosphate  (cytosol)

133. Glutamyl-tRNA reductase, EC 1.2.1.70
   L-Glutamyl-tRNA(Glu) + 2 H+ + NADPH => L-Glutamate 1-semialdehyde + NADP+ + TRNA (Glu)  (cytosol)

134. Glutamate-1-semialdehyde aminotransferase, EC 5.4.3.8
   L-Glutamate 1-semialdehyde <=> 5-Amino-4-oxopentanoate  (cytosol)

135. Porphobilinogen synthase, EC 4.2.1.24
   2 5-Amino-4-oxopentanoate => 2 H2O + H+ + Porphobilinogen  (cytosol)

136. Hydroxymethylbilane synthase, EC 2.5.1.61, 4.3.1.8
   H2O + 4 Porphobilinogen => Hydroxymethylbilane + 4 Ammonium  (cytosol)

137. Uroporphyrinogen-III synthase, EC 4.2.1.75
   Hydroxymethylbilane => H2O + Uroporphyrinogen III  (cytosol)

138. Uroporphyrinogen methyltransferase, EC 2.1.1.107
   2 S-Adenosyl-L-methionine + Uroporphyrinogen III => 2 S-Adenosyl-L-homocysteine + H+ + Dihydrosirohydrochlorin C42H40N4O16  (cytosol)

139. Precorrin-2 C20-methyltransferase, EC 2.1.1.130
   S-Adenosyl-L-methionine + Dihydrosirohydrochlorin C42H40N4O16 => S-Adenosyl-L-homocysteine + H+ + Precorrin 3 A  (cytosol)

140. PC3BS
   H+ + 0.5 O2 + Precorrin 3 A => Precorrin 3B  (cytosol)

141. Precorrin-3B C17-methyltransferase, EC 2.1.1.131
   S-Adenosyl-L-methionine + Precorrin 3B => S-Adenosyl-L-homocysteine + 3 H+ + Precorrin 4  (cytosol)

142. Precorrin-4 C11-methyltransferase, EC 2.1.1.133
   S-Adenosyl-L-methionine + Precorrin 4 => S-Adenosyl-L-homocysteine + H+ + Precorrin 5  (cytosol)

143. PRE6AS
   S-Adenosyl-L-methionine + H2O + Precorrin 5 => Acetate + S-Adenosyl-L-homocysteine + H+ + Precorrin 6A  (cytosol)

144. Precorrin-6A reductase, EC 1.3.1.54
   H+ + NADPH + Precorrin 6A => NADP+ + Precorrin 6B  (cytosol)

145. Precorrin-6Y C5,15-methyltransferase (decarboxylating), EC 2.1.1.132
   2 S-Adenosyl-L-methionine + Precorrin 6B => 2 S-Adenosyl-L-homocysteine + CO2 + 2 H+ + Precorrin 8  (cytosol)

146. Precorrin-8X methylmutase, EC 5.4.99.61
   H+ + Precorrin 8 => Hydrogenobyrinate  (cytosol)

147. HGBAMS
   2 ATP C10H12N5O13P3 + 2 gln-L + H2O + Hydrogenobyrinate => 2 ADP C10H12N5O10P2 + 2 glu-L + H+ + Hydrogenobyrinate a,c diamide + Diphosphate  (cytosol)

148. Histidinol-phosphate transaminase, EC 2.6.1.9
   glu-L + 3-(Imidazol-4-yl)-2-oxopropyl phosphate => 2-Oxoglutarate + H+ + L-Histidinol phosphate  (cytosol)

149. Glutamate dehydrogenase (NADP), EC 1.4.1.13, 1.4.1.3, 1.4.1.4
   2-Oxoglutarate + H+ + NADPH + Ammonium => glu-L + H2O + NADP+  (cytosol)

150. Leucine transaminase, EC 2.6.1.42, 2.6.1.6, 2.6.1.67
   2-Oxoglutarate + leu-L <=> 4-Methyl-2-oxopentanoate + glu-L  (cytosol)

151. OIVD1
   4-Methyl-2-oxopentanoate + CoA + NAD+ <=> CO2 + Isovaleryl-CoA + NADH  (cytosol)

152. Phenylalanine transaminase, EC 2.6.1.1, 2.6.1.5, 2.6.1.57
   2-Oxoglutarate + phe-L <=> glu-L + Phenylpyruvate  (cytosol)

153. Phosphoserine transaminase, EC 2.6.1.52
   3-Phosphohydroxypyruvate + glu-L => 2-Oxoglutarate + pser-L  (cytosol)

154. Glutamate synthase (NADPH), EC 1.4.1.13
   2-Oxoglutarate + gln-L + H+ + NADPH => 2 glu-L + NADP+  (cytosol)

155. Tyrosine transaminase, EC 2.6.1.1, 2.6.1.5, 2.6.1.57
   2-Oxoglutarate + tyr-L <=> 3-(4-Hydroxyphenyl)pyruvate + glu-L  (cytosol)

156. Valine transaminase, EC 2.6.1.42, 2.6.1.6
   2-Oxoglutarate + val-L <=> 3-Methyl-2-oxobutanoate + glu-L  (cytosol)

157. 2-isopropylmalate synthase, EC 2.3.3.13
   3-Methyl-2-oxobutanoate + Acetyl-CoA + H2O => 3-Carboxy-3-hydroxy-4-methylpentanoate + CoA + H+  (cytosol)

158. 2-isopropylmalate hydratase, EC 4.2.1.33
   2-Isopropylmaleate + H2O <=> 3-Carboxy-3-hydroxy-4-methylpentanoate  (cytosol)

159. 3-methyl-2-oxobutanoate hydroxymethyltransferase, EC 2.1.2.11
   3-Methyl-2-oxobutanoate + H2O + 5,10-Methylenetetrahydrofolate => 2-Dehydropantoate + 5,6,7,8-Tetrahydrofolate  (cytosol)

160. 2-dehydropantoate 2-reductase, EC 1.1.1.169
   2-Dehydropantoate + H+ + NADPH => NADP+ + (R)-Pantoate  (cytosol)

161. Pantothenate synthase, EC 6.3.2.1
   ala-B + ATP C10H12N5O13P3 + (R)-Pantoate => AMP + H+ + (R)-Pantothenate + Diphosphate  (cytosol)

162. Pantothenate kinase, EC 2.7.1.33
   ATP C10H12N5O13P3 + (R)-Pantothenate => D-4'-Phosphopantothenate + ADP C10H12N5O10P2 + H+  (cytosol)

163. Phosphopantothenate-cysteine ligase, EC 6.3.2.5
   D-4'-Phosphopantothenate + CTP C9H12N3O14P3 + cys-L => N-((R)-4-Phosphopantothenoyl)-L-cysteine + CDP C9H12N3O11P2 + H+ + Phosphate  (cytosol)

164. Phosphopantothenoylcysteine decarboxylase, EC 4.1.1.36
   N-((R)-4-Phosphopantothenoyl)-L-cysteine + H+ => CO2 + Pantetheine 4'-phosphate  (cytosol)

165. PTPAT
   ATP C10H12N5O13P3 + H+ + Pantetheine 4'-phosphate <=> Dephospho-CoA + Diphosphate  (cytosol)

166. Dephospho-CoA kinase, EC 2.7.1.24
   ATP C10H12N5O13P3 + Dephospho-CoA => ADP C10H12N5O10P2 + CoA + H+  (cytosol)

167. Cytidylate kinase (CMP), EC 2.7.4.14, 2.7.4.25
   ATP C10H12N5O13P3 + CMP <=> ADP C10H12N5O10P2 + CDP C9H12N3O11P2  (cytosol)

168. Nucleoside-diphosphate kinase (ATP:CDP), EC 2.7.4.6
   ATP C10H12N5O13P3 + CDP C9H12N3O11P2 <=> ADP C10H12N5O10P2 + CTP C9H12N3O14P3  (cytosol)

169. DMOCT
   CTP C9H12N3O14P3 + 3-Deoxy-D-manno-2-octulosonate => CMP-3-deoxy-D-manno-octulosonate + Diphosphate  (cytosol)

170. Hydroxymethylpyrimidine kinase (CTP)
   4-Amino-5-hydroxymethyl-2-methylpyrimidine + CTP C9H12N3O14P3 => 4-Amino-2-methyl-5-phosphomethylpyrimidine + CDP C9H12N3O11P2 + H+  (cytosol)

171. Ribonucleoside-diphosphate reductase (CDP), EC 1.17.4.1
   CDP C9H12N3O11P2 + Reduced thioredoxin => DCDP C9H12N3O10P2 + H2O + Oxidized thioredoxin  (cytosol)

172. Cytidylate kinase (dCMP), EC 2.7.4.13, 2.7.4.14, 2.7.4.25
   ATP C10H12N5O13P3 + DCMP <=> ADP C10H12N5O10P2 + DCDP C9H12N3O10P2  (cytosol)

173. Nucleoside-diphosphate kinase (ATP:dCDP), EC 2.7.4.6
   ATP C10H12N5O13P3 + DCDP C9H12N3O10P2 <=> ADP C10H12N5O10P2 + DCTP C9H12N3O13P3  (cytosol)

174. Phosphoadenylyl-sulfate reductase (glutaredoxin), EC 1.8.4.8
   2 H+ + Adenosine 3',5'-bisphosphate + Sulfite + Oxidized thioredoxin <=> 3'-Phosphoadenylyl sulfate + Reduced thioredoxin  (cytosol)

175. Ribonucleoside-diphosphate reductase (ADP), EC 1.17.4.1
   ADP C10H12N5O10P2 + Reduced thioredoxin => DADP C10H12N5O9P2 + H2O + Oxidized thioredoxin  (cytosol)

176. Deoxyadenylate kinase, EC 2.7.4.11, 2.7.4.13, 2.7.4.3
   ATP C10H12N5O13P3 + DAMP <=> ADP C10H12N5O10P2 + DADP C10H12N5O9P2  (cytosol)

177. Nucleoside-diphosphate kinase (ATP:dADP), EC 2.7.4.6
   ATP C10H12N5O13P3 + DADP C10H12N5O9P2 <=> ADP C10H12N5O10P2 + DATP C10H12N5O12P3  (cytosol)

178. Thioredoxin reductase (NADPH), EC 1.6.4.5, 1.8.1.9
   H+ + NADPH + Oxidized thioredoxin => NADP+ + Reduced thioredoxin  (cytosol)

179. Ribonucleoside-diphosphate reductase (GDP), EC 1.17.4.1
   GDP C10H12N5O11P2 + Reduced thioredoxin => DGDP C10H12N5O10P2 + H2O + Oxidized thioredoxin  (cytosol)

180. Deoxyguanylate kinase (dGMP:ATP), EC 2.7.4.12, 2.7.4.13, 2.7.4.8
   ATP C10H12N5O13P3 + DGMP <=> ADP C10H12N5O10P2 + DGDP C10H12N5O10P2  (cytosol)

181. Nucleoside-diphosphate kinase (ATP:dGDP), EC 2.7.4.6
   ATP C10H12N5O13P3 + DGDP C10H12N5O10P2 <=> ADP C10H12N5O10P2 + DGTP C10H12N5O13P3  (cytosol)

182. DGTPH
   DGTP C10H12N5O13P3 + H2O => Deoxyguanosine + Inorganic triphosphate  (cytosol)

183. Adenylate kinase (Inorganic triphosphate), EC 2.7.4.3
   AMP + Inorganic triphosphate <=> ADP C10H12N5O10P2 + Diphosphate  (cytosol)

184. Ribonucleoside-diphosphate reductase (UDP), EC 1.17.4.1
   Reduced thioredoxin + UDP C9H11N2O12P2 => DUDP C9H11N2O11P2 + H2O + Oxidized thioredoxin  (cytosol)

185. Nucleoside-diphosphate kinase (ATP:dUDP), EC 2.7.4.6
   ATP C10H12N5O13P3 + DUDP C9H11N2O11P2 <=> ADP C10H12N5O10P2 + DUTP C9H11N2O14P3  (cytosol)

186. DUTP diphosphatase, EC 3.6.1.-, 3.6.1.23, 3.6.1.9
   DUTP C9H11N2O14P3 + H2O => DUMP + H+ + Diphosphate  (cytosol)

187. Thymidylate synthase, EC 2.1.1.45
   DUMP + 5,10-Methylenetetrahydrofolate => 7,8-Dihydrofolate + DTMP  (cytosol)

188. DTMP kinase, EC 2.7.4.12, 2.7.4.13, 2.7.4.9
   ATP C10H12N5O13P3 + DTMP <=> ADP C10H12N5O10P2 + DTDP C10H13N2O11P2  (cytosol)

189. Nucleoside-diphosphate kinase (ATP:dTDP), EC 2.7.4.6
   ATP C10H12N5O13P3 + DTDP C10H13N2O11P2 <=> ADP C10H12N5O10P2 + DTTP C10H13N2O14P3  (cytosol)

190. Glucose 1 phosphate thymidylyltransferase
   DTTP C10H13N2O14P3 + D-Glucose 1-phosphate + H+ => DTDPglucose + Diphosphate  (cytosol)

191. DTDPglucose 4,6-dehydratase, EC 4.2.1.46
   DTDPglucose => dtdpddg + H2O  (cytosol)

192. URIDK2
   ATP C10H12N5O13P3 + DUMP => ADP C10H12N5O10P2 + DUDP C9H11N2O11P2  (cytosol)

193. 2-C-methyl-D-erythritol 4-phosphate cytidylyltransferase, EC 2.7.7.60
   2-C-methyl-D-erythritol 4-phosphate + CTP C9H12N3O14P3 + H+ => 4-(cytidine 5'-diphospho)-2-C-methyl-D-erythritol + Diphosphate  (cytosol)

194. 4-(cytidine 5'-diphospho)-2-C-methyl-D-erythritol kinase, EC 2.7.1.148
   4-(cytidine 5'-diphospho)-2-C-methyl-D-erythritol + ATP C10H12N5O13P3 => 2-phospho-4-(cytidine 5'-diphospho)-2-C-methyl-D-erythritol + ADP C10H12N5O10P2 + H+  (cytosol)

195. 2-C-methyl-D-erythritol 2,4-cyclodiphosphate synthase, EC 4.6.1.12
   2-phospho-4-(cytidine 5'-diphospho)-2-C-methyl-D-erythritol => 2-C-methyl-D-erythritol 2,4-cyclodiphosphate + CMP  (cytosol)

196. 2C-methyl-D-erythritol 2,4 cyclodiphosphate dehydratase
   2-C-methyl-D-erythritol 2,4-cyclodiphosphate + NADH => 1-hydroxy-2-methyl-2-(E)-butenyl 4-diphosphate + H2O + NAD+  (cytosol)

197. 1-hydroxy-2-methyl-2-(E)-butenyl 4-diphosphate reductase (dmpp), EC 1.17.1.2
   1-hydroxy-2-methyl-2-(E)-butenyl 4-diphosphate + H+ + NADH => Dimethylallyl diphosphate + H2O + NAD+  (cytosol)

198. Dimethylallyltranstransferase, EC 2.5.1.1
   Dimethylallyl diphosphate + Isopentenyl diphosphate => Geranyl diphosphate + Diphosphate  (cytosol)

199. Geranyltranstransferase, EC 2.5.1.10
   Geranyl diphosphate + Isopentenyl diphosphate => Farnesyl diphosphate + Diphosphate  (cytosol)

200. Farnesyltranstransferase, EC 2.5.1.29
   Farnesyl diphosphate + Isopentenyl diphosphate => Geranylgeranyl diphosphate C20H33O7P2 + Diphosphate  (cytosol)

201. Geranylgeranyltranstransferase, EC 2.5.1.81
   Geranylgeranyl diphosphate C20H33O7P2 + Isopentenyl diphosphate => All trans Pentaprenyl diphosphate C25H41O7P2 + Diphosphate  (cytosol)

202. Trans pentaprenyltranstransferase, EC 2.5.1.-
   Isopentenyl diphosphate + All trans Pentaprenyl diphosphate C25H41O7P2 => All trans Hexaprenyl diphosphate C30H49O7P2 + Diphosphate  (cytosol)

203. Trans-hexaprenyltranstransferase, EC 2.5.1.-
   All trans Hexaprenyl diphosphate C30H49O7P2 + Isopentenyl diphosphate => All-trans-Heptaprenyl diphosphate + Diphosphate  (cytosol)

204. HEPTT
   All-trans-Heptaprenyl diphosphate + Isopentenyl diphosphate => All-trans-Octaprenyl diphosphate + Diphosphate  (cytosol)

205. Hydroxybenzoate octaprenyltransferase, EC 2.5.1.39
   4-Hydroxybenzoate + All-trans-Octaprenyl diphosphate => 3-Octaprenyl-4-hydroxybenzoate + Diphosphate  (cytosol)

206. Octaprenyl-hydroxybenzoate decarboxylase, EC 4.1.1.98
   3-Octaprenyl-4-hydroxybenzoate + H+ => 2-Octaprenylphenol + CO2  (cytosol)

207. OCTT
   Isopentenyl diphosphate + All-trans-Octaprenyl diphosphate => nondp + Diphosphate  (cytosol)

208. Octaprenyl pyrophosphate synthase, EC 2.5.1.90
   Farnesyl diphosphate + 5 Isopentenyl diphosphate => All-trans-Octaprenyl diphosphate + 5 Diphosphate  (cytosol)

209. 1-hydroxy-2-methyl-2-(E)-butenyl 4-diphosphate reductase (ipdp), EC 1.17.1.2
   1-hydroxy-2-methyl-2-(E)-butenyl 4-diphosphate + H+ + NADH => H2O + Isopentenyl diphosphate + NAD+  (cytosol)

210. Undecaprenyl-diphosphate synthase
   All trans Decaprenyl diphosphate + Isopentenyl diphosphate => Diphosphate + Undecaprenyl diphosphate  (cytosol)

211. Undecaprenyl-diphosphatase
   H2O + Undecaprenyl diphosphate => H+ + Phosphate + Undecaprenyl phosphate  (cytosol)

212. Phospho-N-acetylmuramoyl-pentapeptide-transferase (meso-2,6-diaminopimelate), EC 2.7.8.13
   Undecaprenyl phosphate + UDP-N-acetylmuramoyl-L-alanyl-D-glutamyl-meso-2,6-diaminopimeloyl-D-alanyl-D-alanine => Undecaprenyl-diphospho-N-acetylmuramoyl-L-alanyl-D-glutamyl-meso-2,6-diaminopimeloyl-D-alanyl-D-alanine + UMP  (cytosol)

213. UDP-N-acetylglucosamine-N-acetylmuramyl-(pentapeptide)pyrophosphoryl-undecaprenol N-acetylglucosamine transferase, EC 2.4.1.227
   UDP-N-acetyl-D-glucosamine + Undecaprenyl-diphospho-N-acetylmuramoyl-L-alanyl-D-glutamyl-meso-2,6-diaminopimeloyl-D-alanyl-D-alanine => H+ + Undecaprenyl-diphospho-N-acetylmuramoyl-(N-acetylglucosamine)-L-ala-D-glu-meso-2,6-diaminopimeloyl-D-ala-D-ala + UDP C9H11N2O12P2  (cytosol)

214. GLNSP3, EC 6.3.1.2
   ATP C10H12N5O13P3 + Ammonia + Undecaprenyl-diphospho-N-acetylmuramoyl-(N-acetylglucosamine)-L-ala-D-glu-meso-2,6-diaminopimeloyl-D-ala-D-ala => ADP C10H12N5O10P2 + Phosphate + Undecaprenyl-diphospho-N-acetylmuramoyl-(N-acetylglucosamine)-L-alanyl-D-glutaminyl-meso-2,6-diaminopimeloyl-D-alanyl-D-alanine  (cytosol)

215. UAGT3
   5 Glycine + Undecaprenyl-diphospho-N-acetylmuramoyl-(N-acetylglucosamine)-L-alanyl-D-glutaminyl-meso-2,6-diaminopimeloyl-D-alanyl-D-alanine => 5 H2O + uaagtmdga  (cytosol)

216. PPTGS2
   uaagtmdga => 2 H+ + pptg1 + Undecaprenyl diphosphate  (cytosol)

217. Nucleoside-diphosphate kinase (ATP:UDP), EC 2.7.4.6
   ATP C10H12N5O13P3 + UDP C9H11N2O12P2 <=> ADP C10H12N5O10P2 + UTP C9H11N2O15P3  (cytosol)

218. CTP synthase  NH3, EC 6.3.4.2
   ATP C10H12N5O13P3 + Ammonia + UTP C9H11N2O15P3 => ADP C10H12N5O10P2 + CTP C9H12N3O14P3 + H+ + Phosphate  (cytosol)

219. NACCYT
   N-Acetylneuraminate + CTP C9H12N3O14P3 => CMP-N-acetylneuraminate + Diphosphate  (cytosol)

220. PHCYT
   12dag3p + CTP C9H12N3O14P3 + H+ => cdpdag + Diphosphate  (cytosol)

221. CDGPT
   cdpdag + Glycerol 3-phosphate => CMP + H+ + pglyp  (cytosol)

222. PGPPH
   H2O + pglyp => pgly + Phosphate  (cytosol)

223. CLPNS
   cdpdag + pgly => cdlp + CMP + H+  (cytosol)

224. CDPDSP
   cdpdag + ser-L => CMP + H+ + ps  (cytosol)

225. CTP synthase (glutamine), EC 6.3.4.2
   ATP C10H12N5O13P3 + gln-L + H2O + UTP C9H11N2O15P3 => ADP C10H12N5O10P2 + CTP C9H12N3O14P3 + glu-L + 2 H+ + Phosphate  (cytosol)

226. Galactose 1 phosphate uridylyltransferase, EC 2.7.7.10, 2.7.7.64
   Alpha-D-Galactose 1-phosphate + H+ + UTP C9H11N2O15P3 <=> Diphosphate + UDPgalactose  (cytosol)

227. UDPglucose 4-epimerase, EC 5.1.3.2
   UDPglucose <=> UDPgalactose  (cytosol)

228. GALU
   D-Glucose 1-phosphate + H+ + UTP C9H11N2O15P3 <=> Diphosphate + UDPglucose  (cytosol)

229. UDPglucose 6-dehydrogenase, EC 1.1.1.22
   H2O + 2 NAD+ + UDPglucose <=> 3 H+ + 2 NADH + UDP-D-glucuronate  (cytosol)

230. Hydroxymethylpyrimidine kinase (UTP)
   4-Amino-5-hydroxymethyl-2-methylpyrimidine + UTP C9H11N2O15P3 => 4-Amino-2-methyl-5-phosphomethylpyrimidine + H+ + UDP C9H11N2O12P2  (cytosol)

231. UDP-N-acetyl-D-glucosamine 2-epimerase (Hydrolysis), EC 3.2.1.183, 5.1.3.14, 5.1.3.7
   H2O + UDP-N-acetyl-D-glucosamine <=> N-Acetyl-D-mannosamine + H+ + UDP C9H11N2O12P2  (cytosol)

232. N-Acetylneuraminate pyruvate-lyase, EC 2.5.1.56
   N-Acetyl-D-mannosamine + H2O + Phosphoenolpyruvate => N-Acetylneuraminate + Phosphate  (cytosol)

233. UDP-N-acetylglucosamine diphosphorylase, EC 2.7.7.23
   N-Acetyl-D-glucosamine 1-phosphate + H+ + UTP C9H11N2O15P3 => Diphosphate + UDP-N-acetyl-D-glucosamine  (cytosol)

234. UDP-N-acetylglucosamine 2-epimerase, EC 5.1.3.14
   UDP-N-acetyl-D-glucosamine <=> UDP-N-acetyl-D-mannosamine  (cytosol)

235. UDP-N-acetylglucosamine 1-carboxyvinyltransferase, EC 2.5.1.7
   Phosphoenolpyruvate + UDP-N-acetyl-D-glucosamine => Phosphate + UDP-N-acetyl-3-O-(1-carboxyvinyl)-D-glucosamine  (cytosol)

236. UDP-N-acetylenolpyruvoylglucosamine reductase, EC 1.3.1.98
   H+ + NADPH + UDP-N-acetyl-3-O-(1-carboxyvinyl)-D-glucosamine => NADP+ + UDP-N-acetylmuramate  (cytosol)

237. UDP-N-acetylmuramoyl-L-alanine synthetase, EC 6.3.2.8
   ala-L + ATP C10H12N5O13P3 + UDP-N-acetylmuramate => ADP C10H12N5O10P2 + H+ + Phosphate + UDP-N-acetylmuramoyl-L-alanine  (cytosol)

238. UDP-N-acetylmuramoyl-L-alanyl-D-glutamate synthetase, EC 6.3.2.9
   ATP C10H12N5O13P3 + glu-D + UDP-N-acetylmuramoyl-L-alanine => ADP C10H12N5O10P2 + H+ + Phosphate + UDP-N-acetylmuramoyl-L-alanyl-D-glutamate  (cytosol)

239. UDP-N-acetylmuramoyl-L-alanyl-D-glutamyl-meso-2,6-diaminopimelate synthetase, EC 6.3.2.13
   Meso-2,6-Diaminoheptanedioate + ATP C10H12N5O13P3 + UDP-N-acetylmuramoyl-L-alanyl-D-glutamate => ADP C10H12N5O10P2 + H+ + Phosphate + UDP-N-acetylmuramoyl-L-alanyl-D-gamma-glutamyl-meso-2,6-diaminopimelate  (cytosol)

240. UDP-N-acetylmuramoyl-L-alanyl-D-glutamyl-meso-2,6-diaminopimeloyl-D-alanyl-D-alanine synthetase, EC 6.3.2.10
   D-Alanyl-D-alanine + ATP C10H12N5O13P3 + UDP-N-acetylmuramoyl-L-alanyl-D-gamma-glutamyl-meso-2,6-diaminopimelate => ADP C10H12N5O10P2 + H+ + Phosphate + UDP-N-acetylmuramoyl-L-alanyl-D-glutamyl-meso-2,6-diaminopimeloyl-D-alanyl-D-alanine  (cytosol)

241. URIDK1
   ATP C10H12N5O13P3 + UMP => ADP C10H12N5O10P2 + UDP C9H11N2O12P2  (cytosol)

242. Glycine cleavage complex, EC 2.1.2.10
   S Aminomethyldihydrolipoylprotein CH6NS2X + 5,6,7,8-Tetrahydrofolate => Dihydrolipolprotein H2S2X + 5,10-Methylenetetrahydrofolate + Ammonium  (cytosol)

Subsystem: [array([], dtype='<U1')]